Lactobacillus salivarius strain JCM 1047 (Tjmoutinho/Lactobacillus): Pyruvate metabolism
Organism: Ligilactobacillus salivarius
8 reactions and 14 genes.
The model file names no subsystems; reactions are grouped by the subsystem or pathway that their identifiers have in BiGG, VMH, KEGG or MetaCyc, so a group may be only a fragment of its pathway.

- 2 Cytochrome c3+ + D-Lactate <=> Pyruvate + 2 H+ + 2 Cytochrome c2+ in the cytosol. (R)-Lactate:ferricytochrome-c 2-oxidoreductase (EC 1.1.2.4), encoded by 1624__SBML_DOT2SBML_DOT__peg_._1779 or 1624__SBML_DOT2SBML_DOT__peg_._2019 or 1624__SBML_DOT2SBML_DOT__peg_._2216.
- O2 + Phosphate + Pyruvate + H+ => CO2 + H2O2 + Acetylphosphate in the cytosol. Pyruvate:oxygen 2-oxidoreductase (phosphorylating) (EC 1.2.3.3), encoded by 1624__SBML_DOT2SBML_DOT__peg_._1071 or 1624__SBML_DOT2SBML_DOT__peg_._1218.
- H2O + Acetylphosphate => Phosphate + Acetate + H+ in the cytosol. Acetyl phosphate phosphohydrolase (EC 3.6.1.7), encoded by 1624__SBML_DOT2SBML_DOT__peg_._292.
- NAD + D-Lactate <=> NADH + Pyruvate + H+ in the cytosol. (R)-Lactate:NAD+ oxidoreductase (EC 1.1.1.28), encoded by (1624__SBML_DOT2SBML_DOT__peg_._1779 or 1624__SBML_DOT2SBML_DOT__peg_._2019 or 1624__SBML_DOT2SBML_DOT__peg_._2216) or (1624__SBML_DOT2SBML_DOT__peg_._1779 or 1624__SBML_DOT2SBML_DOT__peg_._2019 or 1624__SBML_DOT2SBML_DOT__peg_._2216).
- 2 Cytochrome c3+ + L-Lactate <=> Pyruvate + 2 H+ + 2 Cytochrome c2+ in the cytosol. (S)-Lactate:ferricytochrome-c 2-oxidoreductase (EC 1.1.2.3), encoded by 1624__SBML_DOT2SBML_DOT__peg_._1208 or 1624__SBML_DOT2SBML_DOT__peg_._1443 or 1624__SBML_DOT2SBML_DOT__peg_._1444 or 1624__SBML_DOT2SBML_DOT__peg_._437.
- Acetyl-CoA + Formate <=> CoA + Pyruvate in the cytosol. Acetyl-CoA:formate C-acetyltransferase (EC 2.3.1.54), encoded by 1624__SBML_DOT2SBML_DOT__peg_._1759 or 1624__SBML_DOT2SBML_DOT__peg_._1758.
- Oxaloacetate + H+ => CO2 + Pyruvate in the cytosol. oxaloacetate carboxy-lyase (pyruvate-forming) (EC 1.1.1.38, 1.1.1.40, 4.1.1.112), encoded by 1624__SBML_DOT2SBML_DOT__peg_._472.
- NAD + L-Malate => NADH + CO2 + Pyruvate in the cytosol. (S)-malate:NAD+ oxidoreductase (decarboxylating) (EC 1.1.1.38, 1.1.1.39), encoded by 1624__SBML_DOT2SBML_DOT__peg_._1149.